A KEGG organism pathway
Organism: Staphylococcus pseudintermedius ED99 (Prokaryotes > Bacteria > Bacilli > Staphylococcus) (part 2 of 2)
Derived from the reference map by orthology, which does not show that the pathway is active here.

## Reaction sequence 13 (genes listed for only part of it)
Step 3: (S)-4-Amino-5-oxopentanoate => 5-Aminolevulinate. Reaction R02272 (hemL2, hemL1), as in step 2 of reaction sequence 3.
Step 4: 5-Aminolevulinate => Porphobilinogen. Reaction R00036 (hemB), as in step 3 of reaction sequence 3.
Step 5: Porphobilinogen => Hydroxymethylbilane. Reaction R00084 (hemC), as in step 4 of reaction sequence 3.
Step 6: Hydroxymethylbilane => Uroporphyrinogen III. Reaction R03165 (hemD), as in step 5 of reaction sequence 3.
Step 7: Uroporphyrinogen III => Coproporphyrinogen III. Reaction R03197 (hemE), as in step 6 of reaction sequence 3.
Step 8: Coproporphyrinogen III => Protoporphyrinogen IX. Reaction R03220 or R06895. No gene is listed for this step.
Step 9: Protoporphyrinogen IX => Protoporphyrin. Protoporphyrinogen IX + 3 Oxygen <=> Protoporphyrin + 3 Hydrogen peroxide (R03222, EC 1.3.3.4). Catalysed by protoporphyrinogen/coproporphyrinogen III oxidase: hemG.
Step 10: Protoporphyrin => Heme. Protoporphyrin + Fe2+ <=> Heme + 2 H+ (R00310, EC 4.98.1.1). Catalysed by protoporphyrin/coproporphyrin ferrochelatase: hemH.

## Reaction sequence 14 (genes listed for only part of it)
Step 1: Malonyl-[acyl-carrier protein] => Malonyl-[acp] methyl ester. Reaction R09543. No gene is listed for this step.
Step 2: Malonyl-[acp] methyl ester => 3-Ketoglutaryl-[acp] methyl ester. Malonyl-[acp] methyl ester + Malonyl-[acyl-carrier protein] <=> 3-Ketoglutaryl-[acp] methyl ester + CO2 + Acyl-carrier protein (R10115, EC 2.3.1.179). Catalysed by 3-oxoacyl-[acyl-carrier-protein] synthase II: fabF (SPSE_1856).
Step 3: 3-Ketoglutaryl-[acp] methyl ester => 3-Hydroxyglutaryl-[acp] methyl ester. 3-Ketoglutaryl-[acp] methyl ester + NADPH + H+ <=> 3-Hydroxyglutaryl-[acp] methyl ester + NADP+ (R10116, EC 1.1.1.100). Catalysed by 3-oxoacyl-[acyl-carrier protein] reductase: SPSE_1498, fabG (SPSE_1569).
Step 4: 3-Hydroxyglutaryl-[acp] methyl ester => Enoylglutaryl-[acp] methyl ester. 3-Hydroxyglutaryl-[acp] methyl ester <=> Enoylglutaryl-[acp] methyl ester + H2O (R10117, EC 4.2.1.59). Catalysed by 3-hydroxyacyl-[acyl-carrier-protein] dehydratase: fabZ (SPSE_0728).
Step 5: Enoylglutaryl-[acp] methyl ester => Glutaryl-[acp] methyl ester. Enoylglutaryl-[acp] methyl ester + NADPH + H+ <=> Glutaryl-[acp] methyl ester + NADP+ (R10118, EC 1.3.1.10). Catalysed by enoyl-[acyl-carrier protein] reductase I: fabI (SPSE_1832).
Step 6: Glutaryl-[acp] methyl ester => 3-Ketopimeloyl-[acp] methyl ester. Glutaryl-[acp] methyl ester + Malonyl-[acyl-carrier protein] <=> 3-Ketopimeloyl-[acp] methyl ester + CO2 + Acyl-carrier protein (R10119, EC 2.3.1.179). Catalysed by 3-oxoacyl-[acyl-carrier-protein] synthase II: fabF.
Step 7: 3-Ketopimeloyl-[acp] methyl ester => 3-Hydroxypimeloyl-[acp] methyl ester. 3-Ketopimeloyl-[acp] methyl ester + NADPH + H+ <=> 3-Hydroxypimeloyl-[acp] methyl ester + NADP+ (R10120, EC 1.1.1.100). Catalysed by 3-oxoacyl-[acyl-carrier protein] reductase: SPSE_1498, fabG.
Step 8: 3-Hydroxypimeloyl-[acp] methyl ester => Enoylpimeloyl-[acp] methyl ester. 3-Hydroxypimeloyl-[acp] methyl ester <=> Enoylpimeloyl-[acp] methyl ester + H2O (R10121, EC 4.2.1.59). Catalysed by 3-hydroxyacyl-[acyl-carrier-protein] dehydratase: fabZ.
Step 9: Enoylpimeloyl-[acp] methyl ester => Pimeloyl-[acyl-carrier protein] methyl ester. Enoylpimeloyl-[acp] methyl ester + NADPH + H+ <=> Pimeloyl-[acyl-carrier protein] methyl ester + NADP+ (R10122, EC 1.3.1.10). Catalysed by enoyl-[acyl-carrier protein] reductase I: fabI.
Step 10: Pimeloyl-[acyl-carrier protein] methyl ester => Pimeloyl-[acyl-carrier protein]. Reaction R09725. No gene is listed for this step.

## Reaction sequence 15 (genes listed for only part of it)
Step 1: Sulfur-carrier protein => Adenylyl-[sulfur-carrier protein]. Sulfur-carrier protein + ATP <=> Adenylyl-[sulfur-carrier protein] + Diphosphate (R07459, EC 2.7.7.73). Catalysed by sulfur carrier protein ThiS adenylyltransferase: SPSE_2076.
Step 2: Adenylyl-[sulfur-carrier protein] => Thiocarboxy-[sulfur-carrier protein]. [Enzyme]-S-sulfanylcysteine + Adenylyl-[sulfur-carrier protein] + Reduced acceptor <=> AMP + Thiocarboxy-[sulfur-carrier protein] + [Enzyme]-cysteine + Acceptor (R07461, EC 2.8.1.4). Catalysed by tRNA uracil 4-sulfurtransferase: thiI (SPSE_1084).
Step 3: New starting compound: Glycine => Iminoglycine. Glycine + Oxygen <=> Iminoglycine + Hydrogen peroxide (R07463, EC 1.4.3.19). Catalysed by glycine oxidase: SPSE_2447.
Step 4: 1-Deoxy-D-xylulose 5-phosphate + Iminoglycine + Thiocarboxy-[sulfur-carrier protein] => 2-[(2R,5Z)-2-Carboxy-4-methylthiazol-5(2H)-ylidene]ethyl phosphate. 1-Deoxy-D-xylulose 5-phosphate + Iminoglycine + Thiocarboxy-[sulfur-carrier protein] <=> 2-[(2R,5Z)-2-Carboxy-4-methylthiazol-5(2H)-ylidene]ethyl phosphate + Sulfur-carrier protein + 2 H2O (R10247, EC 2.8.1.10). Catalysed by thiazole synthase: thiG (SPSE_2077).
Step 5: 2-[(2R,5Z)-2-Carboxy-4-methylthiazol-5(2H)-ylidene]ethyl phosphate <=> 2-(2-Carboxy-4-methylthiazol-5-yl)ethyl phosphate (R09977, EC 5.3.99.10). Catalysed by thiazole tautomerase (transcriptional regulator TenI): SPSE_2079.
Step 6: New starting compound: Aminoimidazole ribotide => 4-Amino-2-methyl-5-(phosphooxymethyl)pyrimidine. Aminoimidazole ribotide + S-Adenosyl-L-methionine <=> 4-Amino-2-methyl-5-(phosphooxymethyl)pyrimidine + 5'-Deoxyadenosine + L-Methionine + Formate + CO (R03472, EC 4.1.99.17). Catalysed by phosphomethylpyrimidine synthase: thiC (SPSE_0227).
Step 7: 4-Amino-2-methyl-5-(phosphooxymethyl)pyrimidine => 4-Amino-5-hydroxymethyl-2-methylpyrimidine diphosphate. ATP + 4-Amino-2-methyl-5-(phosphooxymethyl)pyrimidine <=> ADP + 4-Amino-5-hydroxymethyl-2-methylpyrimidine diphosphate (R04509, EC 2.7.4.7). Catalysed by hydroxymethylpyrimidine/phosphomethylpyrimidine kinase: thiD (SPSE_0733).
Step 8: 4-Amino-5-hydroxymethyl-2-methylpyrimidine diphosphate + 2-(2-Carboxy-4-methylthiazol-5-yl)ethyl phosphate => Thiamin monophosphate. 4-Amino-5-hydroxymethyl-2-methylpyrimidine diphosphate + 2-(2-Carboxy-4-methylthiazol-5-yl)ethyl phosphate <=> Thiamin monophosphate + Diphosphate + CO2 (R10712, EC 2.5.1.3). Catalysed by thiamine-phosphate pyrophosphorylase: thiE (SPSE_0735).
Step 9: Thiamin monophosphate => Thiamin diphosphate. Reaction R00617. No gene is listed for this step.

## Reaction sequence 16 (genes listed for only part of it)
Step 1: L-Glutamyl-tRNA(Glu) => (S)-4-Amino-5-oxopentanoate. Reaction R04109 (hemA), as in step 1 of reaction sequence 3.
Step 2: (S)-4-Amino-5-oxopentanoate => 5-Aminolevulinate. Reaction R02272 (hemL2, hemL1), as in step 2 of reaction sequence 3.
Step 3: 5-Aminolevulinate => Porphobilinogen. Reaction R00036 (hemB), as in step 3 of reaction sequence 3.
Step 4: Porphobilinogen => Hydroxymethylbilane. Reaction R00084 (hemC), as in step 4 of reaction sequence 3.
Step 5: Hydroxymethylbilane => Uroporphyrinogen III. Reaction R03165 (hemD), as in step 5 of reaction sequence 3.
Step 6: Uroporphyrinogen III => Precorrin 2. 2 S-Adenosyl-L-methionine + Uroporphyrinogen III <=> 2 S-Adenosyl-L-homocysteine + Precorrin 2 (R03194, EC 2.1.1.107). Catalysed by uroporphyrin-III C-methyltransferase: cobA (SPSE_0397).
Step 7: Precorrin 2 => Sirohydrochlorin. Precorrin 2 + NAD+ <=> Sirohydrochlorin + NADH + H+ (R03947, EC 1.3.1.76). Catalysed by precorrin-2 dehydrogenase: SPSE_0394.
Step 8: Sirohydrochlorin => Siroheme. Reaction R02864. No gene is listed for this step.

## Reaction sequence 17
Step 1: L-Glutamine => Carbamoyl phosphate. 2 ATP + L-Glutamine + HCO3- + H2O <=> 2 ADP + Orthophosphate + L-Glutamate + Carbamoyl phosphate (R00575, EC 6.3.5.5). Catalysed by carbamoyl-phosphate synthase large subunit: carB (SPSE_1599); carbamoyl-phosphate synthase small subunit: carA (SPSE_1600).
Step 2: Carbamoyl phosphate => N-Carbamoyl-L-aspartate. Carbamoyl phosphate + L-Aspartate <=> Orthophosphate + N-Carbamoyl-L-aspartate (R01397, EC 2.1.3.2). Catalysed by aspartate carbamoyltransferase catalytic subunit: pyrB (SPSE_1602).
Step 3: N-Carbamoyl-L-aspartate => (S)-Dihydroorotate. (S)-Dihydroorotate + H2O <=> N-Carbamoyl-L-aspartate (R01993, EC 3.5.2.3). Catalysed by dihydroorotase: pyrC (SPSE_1601).
Step 4: (S)-Dihydroorotate => Orotate. (S)-Dihydroorotate + NAD+ <=> Orotate + H+ + NADH (R01869, EC 1.3.1.14). Catalysed by dihydroorotate dehydrogenase electron transfer subunit: pyrK (SPSE_1598); dihydroorotate dehydrogenase (NAD+) catalytic subunit: pyrD (SPSE_1597).
Step 5: Orotate + 5-Phospho-alpha-D-ribose 1-diphosphate => Orotidine 5'-phosphate. Orotidine 5'-phosphate + Diphosphate <=> Orotate + 5-Phospho-alpha-D-ribose 1-diphosphate (R01870, EC 2.4.2.10). Catalysed by orotate phosphoribosyltransferase: pyrE (SPSE_1595).
Step 6: Orotidine 5'-phosphate => UMP. Orotidine 5'-phosphate <=> UMP + CO2 (R00965, EC 4.1.1.23). Catalysed by orotidine-5'-phosphate decarboxylase: pyrF (SPSE_1596).

## Further reactions
* Sirohydrochlorin => Cobalt-sirohydrochlorin. Sirohydrochlorin + Cobalt ion <=> Cobalt-sirohydrochlorin + 2 H+ (R05807, EC 4.99.1.3). Catalysed by sirohydrochlorin cobaltochelatase: nirR (SPSE_0393).
* 2-Methoxy-6-all-trans-polyprenyl-1,4-benzoquinol => 5-Methoxy-2-methyl-3-(all-trans-polyprenyl)benzene-1,4-diol. S-Adenosyl-L-methionine + 2-Methoxy-6-all-trans-polyprenyl-1,4-benzoquinol <=> S-Adenosyl-L-homocysteine + 5-Methoxy-2-methyl-3-(all-trans-polyprenyl)benzene-1,4-diol (R09737, EC 2.1.1.201). Catalysed by demethylmenaquinone methyltransferase / 2-methoxy-6-polyprenyl-1,4-benzoquinol methylase: ubiE.
* 2,5-Diamino-6-(5-phospho-D-ribosylamino)pyrimidin-4(3H)-one => 2,5-Diamino-6-(5-phospho-D-ribitylamino)pyrimidin-4(3H)-one. 2,5-Diamino-6-(5-phospho-D-ribosylamino)pyrimidin-4(3H)-one + NADH + H+ <=> 2,5-Diamino-6-(5-phospho-D-ribitylamino)pyrimidin-4(3H)-one + NAD+ (R09375, EC 1.1.1.302). Catalysed by 2,5-diamino-6-(ribosylamino)-4(3H)-pyrimidinone 5'-phosphate reductase: SPSE_1792.
* 2,5-Diamino-6-(5-phospho-D-ribosylamino)pyrimidin-4(3H)-one => 2,5-Diamino-6-(5-phospho-D-ribitylamino)pyrimidin-4(3H)-one. 2,5-Diamino-6-(5-phospho-D-ribosylamino)pyrimidin-4(3H)-one + NADPH + H+ <=> 2,5-Diamino-6-(5-phospho-D-ribitylamino)pyrimidin-4(3H)-one + NADP+ (R09376, EC 1.1.1.302). Catalysed by 2,5-diamino-6-(ribosylamino)-4(3H)-pyrimidinone 5'-phosphate reductase: SPSE_1792.
* Nicotinate D-ribonucleotide => Deamino-NAD+. ATP + Nicotinate D-ribonucleotide <=> Diphosphate + Deamino-NAD+ (R03005, EC 2.7.7.18). Catalysed by nicotinate-nucleotide adenylyltransferase: nadD (SPSE_1195).
* Deamino-NAD+ => NAD+. ATP + Deamino-NAD+ + Ammonia <=> AMP + Diphosphate + NAD+ (R00189, EC 6.3.1.5). Catalysed by NAD+ synthase: nadE (SPSE_0830).
* D-Fructose 6-phosphate => D-Mannose 6-phosphate. D-Mannose 6-phosphate <=> D-Fructose 6-phosphate (R00772, EC 5.3.1.8). Catalysed by mannose-6-phosphate isomerase: manA (SPSE_0675).
* D-Glucose 1-phosphate => UDP-glucose. UTP + D-Glucose 1-phosphate <=> Diphosphate + UDP-glucose (R00289, EC 2.7.7.9). Catalysed by UTP--glucose-1-phosphate uridylyltransferase: galU (SPSE_0217).
* Thiamin monophosphate => Thiamine. Thiamin monophosphate + H2O <=> Thiamine + Orthophosphate (R02135, EC 3.1.3.1). Catalysed by alkaline phosphatase: phoB.
* Thiamine => Thiamin diphosphate. ATP + Thiamine <=> AMP + Thiamin diphosphate (R00619, EC 2.7.6.2). Catalysed by thiamine pyrophosphokinase: thiN (SPSE_1579).
* Pimelate => Pimeloyl-CoA. ATP + Pimelate + CoA <=> AMP + Diphosphate + Pimeloyl-CoA (R03209, EC 6.2.1.14). Catalysed by 6-carboxyhexanoate--CoA ligase: bioW (SPSE_0126).
* 3-Aminopropanal => beta-Alanine. 3-Aminopropanal + NAD+ + H2O <=> beta-Alanine + NADH + H+ (R00904, EC 1.2.1.3). Catalysed by aldehyde dehydrogenase (NAD+): aldA1 (SPSE_0383), SPSE_0703.
* 8-Amino-7-(carboxyamino)nonanoate => Dethiobiotin. 8-Amino-7-(carboxyamino)nonanoate + ATP <=> Dethiobiotin + ADP + Orthophosphate (R12934, EC 6.3.3.3). Catalysed by dethiobiotin synthetase: bioD.
* [Lipoyl-carrier protein E2]-N6-octanoyl-L-lysine => Enzyme N6-(dihydrolipoyl)lysine. [Lipoyl-carrier protein E2]-N6-octanoyl-L-lysine + [Fe-S] cluster scaffold protein carrying a [4Fe-4S]2+ cluster + 2 S-Adenosyl-L-methionine + 2 Reduced [2Fe-2S] ferredoxin + 8 H+ <=> Enzyme N6-(dihydrolipoyl)lysine + [Fe-S] cluster scaffold protein + 2 Hydrogen sulfide + 4 Fe2+ + 2 L-Methionine + 2 5'-Deoxyadenosine + 2 Oxidized [2Fe-2S] ferredoxin (R12423, EC 2.8.1.8). Catalysed by lipoyl synthase: lipA.
* D-Ribose 5-phosphate + D-Glyceraldehyde 3-phosphate + L-Glutamine => Pyridoxal phosphate. D-Ribose 5-phosphate + D-Glyceraldehyde 3-phosphate + L-Glutamine <=> Pyridoxal phosphate + L-Glutamate + 3 H2O + Orthophosphate (R10089, EC 4.3.3.6). Catalysed by pyridoxal 5'-phosphate synthase pdxS subunit: pdxS (SPSE_2278); pyridoxal 5'-phosphate synthase pdxT subunit: pdxT (SPSE_2277).
* Chorismate => 4-Amino-4-deoxychorismate. Chorismate + L-Glutamine <=> 4-Amino-4-deoxychorismate + L-Glutamate (R01716, EC 2.6.1.85). Catalysed by para-aminobenzoate synthetase component II: pabA (SPSE_2031); para-aminobenzoate synthetase component I: pabB (SPSE_2030).
* Heme => Heme O. Heme + H2O + trans,trans-Farnesyl diphosphate <=> Heme O + Diphosphate (R07411, EC 2.5.1.141). Catalysed by heme o synthase: ctaB (SPSE_1673).
* Heme O => Heme A. Heme O + H2O + 2 Acceptor <=> Heme A + 2 Reduced acceptor (R07412, EC 1.17.99.9). Catalysed by heme a synthase: ctaA (SPSE_1674).
* GTP => 7,8-Dihydroneopterin 3'-triphosphate. GTP + H2O <=> 7,8-Dihydroneopterin 3'-triphosphate + Formate (R00424, EC 3.5.4.16). Catalysed by GTP cyclohydrolase IB: SPSE_2220.
* 7,8-Dihydroneopterin 3'-triphosphate => 6-Pyruvoyltetrahydropterin. 7,8-Dihydroneopterin 3'-triphosphate <=> 6-Pyruvoyltetrahydropterin + Triphosphate (R04286, EC 4.2.3.12). Catalysed by 6-pyruvoyltetrahydropterin/6-carboxytetrahydropterin synthase: SPSE_0343, SPSE_2034.
* 4-Methyl-5-(2-phosphooxyethyl)thiazole + 4-Amino-5-hydroxymethyl-2-methylpyrimidine diphosphate => Thiamin monophosphate. 4-Amino-5-hydroxymethyl-2-methylpyrimidine diphosphate + 4-Methyl-5-(2-phosphooxyethyl)thiazole <=> Diphosphate + Thiamin monophosphate (R03223, EC 2.5.1.3). Catalysed by thiamine-phosphate pyrophosphorylase: thiE.
* NAD+ => NADP+. ATP + NAD+ <=> ADP + NADP+ (R00104, EC 2.7.1.23). Catalysed by NAD+ kinase: ppnK (SPSE_1836).
* Dihydrofolate <=> Folate. Dihydrofolate + NAD+ <=> Folate + NADH + H+ (R02235, EC 1.5.1.3). Catalysed by dihydrofolate reductase: folA.
* Folate => Tetrahydrofolate. Tetrahydrofolate + 2 NAD+ <=> Folate + 2 NADH + 2 H+ (R00937, EC 1.5.1.3). Catalysed by dihydrofolate reductase: folA.
* Tetrahydrofolate <=> THF-L-glutamate. ATP + Tetrahydrofolate + L-Glutamate <=> ADP + Orthophosphate + THF-L-glutamate (R00942, EC 6.3.2.17). Catalysed by dihydrofolate synthase / folylpolyglutamate synthase: folC.
* Folate => Tetrahydrofolate. Tetrahydrofolate + 2 NADP+ <=> Folate + 2 NADPH + 2 H+ (R00940, EC 1.5.1.3). Catalysed by dihydrofolate reductase: folA.
* Dihydrofolate <=> Folate. Dihydrofolate + NADP+ <=> Folate + NADPH + H+ (R02236, EC 1.5.1.3). Catalysed by dihydrofolate reductase: folA.
* Thiamine => 5-(2-Hydroxyethyl)-4-methylthiazole + 4-Amino-5-hydroxymethyl-2-methylpyrimidine. Thiamine + H2O <=> 4-Amino-5-hydroxymethyl-2-methylpyrimidine + 5-(2-Hydroxyethyl)-4-methylthiazole + H+ (R02133, EC 3.5.99.2). Catalysed by thiaminase (transcriptional activator TenA): SPSE_0455, tenA (SPSE_0732).
* 4-Amino-5-hydroxymethyl-2-methylpyrimidine => 4-Amino-2-methyl-5-(phosphooxymethyl)pyrimidine. ATP + 4-Amino-5-hydroxymethyl-2-methylpyrimidine <=> ADP + 4-Amino-2-methyl-5-(phosphooxymethyl)pyrimidine (R03471, EC 2.7.1.49). Catalysed by hydroxymethylpyrimidine/phosphomethylpyrimidine kinase: thiD.
* 5-(2-Hydroxyethyl)-4-methylthiazole => 4-Methyl-5-(2-phosphooxyethyl)thiazole. ATP + 5-(2-Hydroxyethyl)-4-methylthiazole <=> ADP + 4-Methyl-5-(2-phosphooxyethyl)thiazole (R04448, EC 2.7.1.50). Catalysed by hydroxyethylthiazole kinase: thiM (SPSE_0734).
* Enzyme N6-(dihydrolipoyl)lysine <=> Enzyme N6-(lipoyl)lysine. Enzyme N6-(dihydrolipoyl)lysine + NAD+ <=> Enzyme N6-(lipoyl)lysine + NADH + H+ (R07618, EC 1.8.1.4). Catalysed by dihydrolipoyl dehydrogenase: SPSE_1282, pdhD (SPSE_1695).
* Pyridoxal <=> Pyridoxal phosphate. ATP + Pyridoxal <=> ADP + Pyridoxal phosphate (R00174, EC 2.7.1.35). Catalysed by pyridoxine kinase: SPSE_2194.
* L-Methionine => S-Adenosyl-L-methionine. Orthophosphate + Diphosphate + S-Adenosyl-L-methionine <=> ATP + L-Methionine + H2O (R00177, EC 2.5.1.6). Catalysed by S-adenosylmethionine synthetase: metK (SPSE_1008).
* Nicotinate => Nicotinate D-ribonucleotide. Nicotinate D-ribonucleotide + Diphosphate + ADP + Orthophosphate <=> Nicotinate + 5-Phospho-alpha-D-ribose 1-diphosphate + ATP + H2O + H+ (R01724, EC 6.3.4.21). Catalysed by nicotinate phosphoribosyltransferase: pncB (SPSE_0829).
* Pyridoxine <=> Pyridoxine phosphate. ATP + Pyridoxine <=> ADP + Pyridoxine phosphate (R01909, EC 2.7.1.35). Catalysed by pyridoxine kinase: SPSE_2194.
* L-Cysteine => [Enzyme]-S-sulfanylcysteine. [Enzyme]-cysteine + L-Cysteine <=> [Enzyme]-S-sulfanylcysteine + L-Alanine (R07460, EC 2.8.1.7). Catalysed by cysteine desulfurase: SPSE_1083, SPSE_1170.
* Octanoic acid => [Lipoyl-carrier protein E2]-N6-octanoyl-L-lysine. ATP + Octanoic acid + Lipoyl-carrier protein E2 <=> [Lipoyl-carrier protein E2]-N6-octanoyl-L-lysine + AMP + Diphosphate (R12429, EC 6.3.1.20). Catalysed by lipoate---protein ligase: SPSE_1785.
* 7,8-Dihydrobiopterin => Tetrahydrobiopterin. Tetrahydrobiopterin + NADP+ <=> 7,8-Dihydrobiopterin + NADPH + H+ (R11765, EC 1.5.1.3). Catalysed by dihydrofolate reductase: folA.
* THF-polyglutamate <=> THF-polyglutamate. ATP + THF-polyglutamate(n) + L-Glutamate <=> ADP + Orthophosphate + THF-polyglutamate(n+1) (R04241, EC 6.3.2.17). Catalysed by dihydrofolate synthase / folylpolyglutamate synthase: folC.

This pathway is Biosynthesis of cofactors - Staphylococcus pseudintermedius ED99.
KEGG pathway sdt01240

## Modules complete in this genome
* Riboflavin biosynthesis, plants and bacteria, GTP => riboflavin/FMN/FAD (M00125)
* Tetrahydrofolate biosynthesis, GTP => THF (M00126)
* Adenine ribonucleotide biosynthesis, IMP => ADP,ATP (M00049)
* Pyrimidine ribonucleotide biosynthesis, UMP => UDP/UTP,CDP/CTP (M00052)
* C1-unit interconversion, prokaryotes (M00140)
* Menaquinone biosynthesis, chorismate (+ polyprenyl-PP) => menaquinol (M00116)
* Pantothenate biosynthesis, valine/L-aspartate => pantothenate (M00119)
* Coenzyme A biosynthesis, pantothenate => CoA (M00120)
* Biotin biosynthesis, pimeloyl-ACP/CoA => biotin (M00123)
* Biotin biosynthesis, BioW pathway, pimelate => pimeloyl-CoA => biotin (M00577)
* Lipoic acid biosynthesis, animals and bacteria, octanoyl-ACP => dihydrolipoyl-H => dihydrolipoyl-E2 (M00883)
* Molybdenum cofactor biosynthesis, GTP => molybdenum cofactor (M00880)
* Heme biosynthesis, bacteria, glutamyl-tRNA => coproporphyrin III => heme (M00926)
* Pyridoxal phosphate biosynthesis, R5P + glyceraldehyde-3P + glutamine => pyridoxal-P (M00916)
